# Cardiolipin Biosynthesis CL(14:0/18:0/18:1(9Z)/20:1(11Z)) (SMP0008393, PW009251)

Organism: Saccharomyces cerevisiae
Category: Metabolite Pathway / Metabolic

## Summary
The biosynthesis of cardiolipin (CL) begins in the endoplasmic reticulum. Glycerone phosphate interacts with an NADPH resulting in the release of NADP and glycerol 3-phosphate. Glycerol 3-phosphate reacts with glycerol-3-phosphate O-acyltransferase resulting in the release of 1-acyl-sn-glycerol 3-phosphate (lysophosphatidic acid or LysoPA). The resulting compound reacts with an acyl-CoA via lysophosphatidate acyltransferase, resulting in the release of a phosphatidic acid (PA or 1,2-diacyl-sn-glycerol 3-phosphate). Phosphatidic acid is transported to the mitochondrial outer membrane. Once in, it gets transported into the mitochondrial inner membrane. The phosphatidic acid reacts with cytidine triphosphate through a phosphatidate cytidyltransferase resulting in the release of a CDP-diacylglycerol (CDP-DG). The resulting compound reacts with a glycerol 3-phosphate through a CDP-diacylglycerol-glycerol-3-phosphate 3-phosphatidyltransferase resulting in the release of cytidine monophosphate and phosphatidylglycerophosphate (PGP). PGP reacts with phosphatidylglycerophosphatase GEP4 resulting in the release of phosphatidylglycerol (PG). PG reacts with a CDP-DG through a cardiolipin synthase resulting in the release of CL and cytidine monophosphate. Cardiolipin remodelling begins with the removal of an acyl chain to form 1-monolysocardiolipin (1-MLCL) via the lipase Cld1p. This is followed by the enzyme Taz1p transferring an acyl chain from a phospholipid (e.g. phosphatidylcholine) to reform cardiolipin.

## Steps
1. Hydrogen Ion + Glycerone phosphate + NADPH => NADP + Glycerol 3-phosphate
2. (2E)-Hexadecenoyl-CoA + Glycerol 3-phosphate => Coenzyme A + 1-palmitoylglycerol 3-phosphate; enzyme: Glycerol-3-phosphate O-acyltransferase (GPT2, SCT1)
3. Palmityl-CoA + 1-palmitoylglycerol 3-phosphate => Coenzyme A + PA(14:0/18:0); enzyme: oleoyl-CoA: lysophosphatidate acyltransferase (LOA1, ALE1, TGL4, SLC1, TGL5)
4. Transport: PA(14:0/18:0) [Mitochondrial Outer Membrane] => PA(14:0/18:0) [Inner Membrane]; transporter: Ups1/Mdm35p heterodimer (UPS1, MDM35)
5. Transport: PA(14:0/18:0) [Endoplasmic Reticulum] => PA(14:0/18:0) [Mitochondrial Outer Membrane]; transporter: ERMES COMPLEX (MMM1, MDM12, MDM10, MDM34)
6. Cytidine triphosphate + Hydrogen Ion + PA(14:0/18:0) => CDP-DG(14:0/18:0) + Pyrophosphate; enzyme: Phosphatidate cytidylyltransferase (CDS1, TAM41); EC 2.7.7.41
7. CDP-DG(14:0/18:0) + Glycerol 3-phosphate => Cytidine monophosphate + Hydrogen Ion + PGP(14:0/18:0); enzyme: CDP-diacylglycerol--glycerol-3-phosphate 3-phosphatidyltransferase (PGS1); EC 2.7.8.5
8. Water + PGP(14:0/18:0) => PG(14:0/18:0) + Phosphate; enzyme: Phosphatidylglycerophosphatase GEP4, mitochondrial (GEP4); EC 3.1.3.27
9. CDP-DG(18:1(9Z)/20:1(11Z)) + PG(14:0/18:0) => Cytidine monophosphate + Hydrogen Ion + CL(14:0/18:0/18:1(9Z)/20:1(11Z)); enzyme: Cardiolipin synthase (CMP-forming) (CRD1); EC 2.7.8.41
10. CL(14:0/18:0/18:1(9Z)/20:1(11Z)) => CL(14:0/18:0/18:1(9Z)/20:1(11Z)) (the change is not specified)
11. CL(14:0/18:0/18:1(9Z)/20:1(11Z)) => 1-MLCL(0:0/16:0/16:0/16:0); enzyme: lipase Cldp1 (CENPK1137D_3078)
12. 1-MLCL(0:0/16:0/16:0/16:0) => 2-MLCL(16:0/16:0/16:0/0:0)
13. 2-MLCL(16:0/16:0/16:0/0:0) => 2-MLCL(16:0/16:0/16:0/0:0) (the change is not specified)
14. 2-MLCL(16:0/16:0/16:0/0:0) => CL(14:0/18:0/18:1(9Z)/20:1(11Z)); enzyme: transacylase Taz1p (CENPK1137D_1833)

## Proteins
Glycerol-3-phosphate O-acyltransferase 2 (GPT2, P36148); Glycerol-3-phosphate O-acyltransferase 1 (SCT1, P32784); acyl-CoA:lyso-phospholipid acyltransferase (ALE1, Q08548); Probable 1-acyl-sn-glycerol-3-phosphate acyltransferase (SLC1, P33333); Lipase 4 (TGL4, P36165); Lysophosphatidic acid:oleoyl-CoA acyltransferase 1 (LOA1, Q06508); Lipase 5 (TGL5, Q12043); CDP-diacylglycerol--glycerol-3-phosphate 3-phosphatidyltransferase (PGS1, P25578); Phosphatidate cytidylyltransferase, mitochondrial (TAM41, P53230); Phosphatidylglycerophosphatase GEP4, mitochondrial (GEP4, P38812); Protein UPS1, mitochondrial (UPS1, Q05776); Mitochondrial distribution and morphology protein 34 (MDM34, P53083); Phosphatidate cytidylyltransferase (CDS1, P38221); Mitochondrial distribution and morphology protein 35 (MDM35, O60200); Maintenance of mitochondrial morphology protein 1 (MMM1, P41800); Mitochondrial distribution and morphology protein 10 (MDM10, P18409); Mitochondrial distribution and morphology protein 12 (MDM12, Q92328); Cardiolipin synthase (CMP-forming) (CRD1, Q07560); lipase Cldp1 (CENPK1137D_3078, N1P9W4); transacylase Taz1p (CENPK1137D_1833, N1NWI7)

## Metabolites
(2E)-Hexadecenoyl-CoA; 1-MLCL(0:0/16:0/16:0/16:0); 1-palmitoylglycerol 3-phosphate; 2-MLCL(16:0/16:0/16:0/0:0); CDP-DG(14:0/18:0); CDP-DG(18:1(9Z)/20:1(11Z)); CL(14:0/18:0/18:1(9Z)/20:1(11Z)); Coenzyme A; Cytidine monophosphate; Cytidine triphosphate; Glycerol 3-phosphate; Glycerone phosphate; Hydrogen Ion; NADP; NADPH; PA(14:0/18:0); PG(14:0/18:0); PGP(14:0/18:0); Palmityl-CoA; Phosphate; Pyrophosphate; Water

## References
PMID 8196651, PMID 7961476, PMID 15210723, PMID 7476212, PMID 8789261, PMID 9169874, PMID 11544256, PMID 8196765, PMID 24374639, PMID 7608137, PMID 1332308, PMID 8972579, PMID 8203164